One subsystem of AGORA2 Escherichia coli O104 H4 str 11 4623, a genome-scale metabolic model of Escherichia coli O104 H4 str 11 4623, version 2.01: 29 reactions and 36 genes.

1. 4-amino-4-deoxychorismate synthase, EC 2.6.1.85
   chorismate + L-glutamine → 4-amino-4-deoxychorismate + L-glutamate  (cytosol)
   Genes: 1068616.3.1074_22.peg or 1068616.3.2827_21.peg

2. 4-aminobenzoate synthase, EC 4.1.3.38
   4-amino-4-deoxychorismate → 4-Aminobenzoate + H+ + Pyruvate  (cytosol)
   Genes: 1068616.3.227.peg

3. dihydropteroate synthase, EC 2.5.1.15
   2-Amino-4-hydroxy-6-hydroxymethyl-7,8-dihydropteridine + 4-Aminobenzoate → Dihydropteroate + H2O  (cytosol)
   Genes: (WP_000764731.1 or WP_000259029.1 or EUJG_RS12735) or WP_000445231.1

4. dihydrofolate synthase, EC 6.3.2.12
   ATP + Dihydropteroate + L-glutamate → ADP + 7,8-Dihydrofolate + H+ + phosphate  (cytosol)
   Genes: 1068616.3.1671_11_19.peg

5. dihydrofolate reductase, EC 1.5.1.3
   7,8-Dihydrofolate + NADP+ ⇌ Folate + NADPH  (cytosol)
   Genes: EUJG_RS21535 or (WP_000624375.1 or EUJG_RS05880 or EUJG_RS10240)

6. Dihydrofolate Reductase, EC 1.5.1.3
   7,8-Dihydrofolate + H+ + NADPH ⇌ NADP+ + 5,6,7,8-Tetrahydrofolate  (cytosol)
   Genes: 1068616.3.4111_12.peg

7. 5-Formyltetrahydrofolate:L-glutamate N-formiminotransferase
   5-formyltetrahydrofolate(2-) + L-glutamate ⇌ H+ + N-Formyl-L-glutamate + 5,6,7,8-Tetrahydrofolate  (cytosol)
   Genes: WP_000004454.1 or EUJG_RS12235

8. TetrahydrofolateL-glutamate gamma-ligase (ADP-forming), EC 6.3.2.17
   ATP + L-glutamate + 5,6,7,8-Tetrahydrofolate → ADP + H+ + phosphate + Tetrahydrofolyl-[Glu](2)  (cytosol)
   Genes: 1068616.3.1671_11_19.peg

9. Glutamate formiminotransferase (EC 2.1.2.5) @ Glutamate formyltransferase
   5-Formiminotetrahydrofolate + L-glutamate ⇌ N-Formimidoyl-L-glutamate + H+ + 5,6,7,8-Tetrahydrofolate  (cytosol)
   Genes: WP_000004454.1 or EUJG_RS12235

10. Glycine Cleavage System, EC 2.1.2.10
   Glycine + NAD+ + 5,6,7,8-Tetrahydrofolate → CO2 + 5,10-Methylenetetrahydrofolate + NADH + Ammonium  (cytosol)
   Genes: EUJG_RS16400 or WP_000173474.1 or WP_001028614.1

11. methylenetetrahydrofolate reductase NADPH2, EC 1.5.1.20
   5-Methyltetrahydrofolate + NADP+ ⇌ 2 H+ + 5,10-Methylenetetrahydrofolate + NADPH  (cytosol)
   Genes: EUJG_RS08590 or WP_000007520.1

12. Methylenetetrahydrofolate Dehydrogenase (NADP), EC 1.5.1.5
   5,10-Methylenetetrahydrofolate + NADP+ ⇌ 5,10-Methenyltetrahydrofolate + NADPH  (cytosol)
   Genes: EUJG_RS03485 and EUJG_RS03485

13. aminomethyltransferase
   5-formyltetrahydrofolate(2-) + H+ ⇌ H2O + 5,10-Methenyltetrahydrofolate  (cytosol)
   Genes: WP_001028614.1 or WP_000173474.1 or EUJG_RS16400

14. Methenyltetrahydrofolate Cyclohydrolase, EC 3.5.4.9
   H2O + 5,10-Methenyltetrahydrofolate ⇌ 10-Formyltetrahydrofolate + H+  (cytosol)
   Genes: EUJG_RS03485 and EUJG_RS03485

15. Folylpolyglutamate Synthetase (10Fthf), EC 6.3.2.17
   10-Formyltetrahydrofolate + ATP + 4 L-glutamate → 10-formyltetrahydrofolate-[Glu](5) + ADP + 3 H2O + H+ + phosphate  (cytosol)
   Genes: EUJG_RS17395 and EUJG_RS17395

16. formyltetrahydrofolate deformylase, EC 3.5.1.10
   10-Formyltetrahydrofolate + H2O → Formate + H+ + 5,6,7,8-Tetrahydrofolate  (cytosol)
   Genes: EUJG_RS23725 or WP_000555849.1

17. rxn03005
   N2-Formyl-N1-(5-phospho-D-ribosyl)glycinamide + 2 H+ + 5,6,7,8-Tetrahydrofolate ⇌ N1-(5-Phospho-D-ribosyl)glycinamide + H2O + 5,10-Methenyltetrahydrofolate  (cytosol)
   Genes: EUJG_RS16400 or WP_001028614.1 or WP_000173474.1

18. dihydropteroate synthase, EC 2.5.1.15
   2-Amino-4-hydroxy-6-hydroxymethyl-7,8-dihydropteridine diphosphate + 4-Aminobenzoate → Dihydropteroate + Diphosphate  (cytosol)
   Genes: 1068616.3.2669.peg or 1068616.3.3193.peg

19. alkaline phosphatase (Dihydroneopterin), EC 3.1.3.1
   7,8-dihydroneopterin 3-triphosphate(4-) + 3 H2O → Dihydroneopterin + 2 H+ + 3 phosphate  (cytosol)
   Genes: EUJG_RS04205 or WP_001351506.1

20. dihydroneopterin aldolase, EC 4.1.2.25
   Dihydroneopterin → 2-Amino-4-hydroxy-6-hydroxymethyl-7,8-dihydropteridine + glycolaldehyde  (cytosol)
   Genes: 1068616.3.2547_7.peg

21. 2-amino-4-hydroxy-6-hydroxymethyldihydropteridine diphosphokinase, EC 2.7.6.3
   2-Amino-4-hydroxy-6-hydroxymethyl-7,8-dihydropteridine + ATP → 2-Amino-4-hydroxy-6-hydroxymethyl-7,8-dihydropteridine diphosphate + AMP + H+  (cytosol)
   Genes: 1068616.3.4209.peg

22. Meso-diaminopimelate D-dehydrogenase, EC 1.4.1.16
   meso-2,6-Diaminoheptanedioate + H2O + NADP+ ⇌ H+ + L-2-Amino-6-oxopimelate + NADPH + Ammonium  (cytosol)
   Genes: 1068616.3.2214.peg

23. Dihydroneopterin triphosphate pyrophosphatase, EC 3.6.1.-
   7,8-dihydroneopterin 3-triphosphate(4-) + H2O → Dihydroneopterin monophosphate + H+ + Diphosphate  (cytosol)

24. Dihydroneopterin monophosphate dephosphorylase, EC 3.6.1.-
   Dihydroneopterin monophosphate + H2O → Dihydroneopterin + phosphate  (cytosol)

25. 5-Formethyltetrahydrofolate Cyclo-Ligase, EC 6.3.3.2
   5-formyltetrahydrofolate(2-) + ATP → ADP + 5,10-Methenyltetrahydrofolate + phosphate  (cytosol)
   Genes: EUJG_RS14435 or WP_000192748.1

26. GTP 7, 8-8, 9-Dihydrolase, EC 3.5.4.16
   GTP + H2O → Formamidopyrimidine nucleoside triphosphate  (cytosol)
   Genes: EUJG_RS18135 or (EUJG_RS09980 or WP_001065695.1)

27. Formamidopyrimidine Nucleoside Triphosphate 7, 8-8, 9-Dihydrolase, EC 3.5.4.16
   Formamidopyrimidine nucleoside triphosphate + H2O → 2,5-Diaminopyrimidine nucleoside triphosphate + Formate + H+  (cytosol)
   Genes: EUJG_RS18135 or (WP_001065695.1 or EUJG_RS09980)

28. GTP 7, 8-8, 9-Dihydrolase, EC 3.5.4.16
   2,5-Diaminopyrimidine nucleoside triphosphate → 2,5-Diamino-6-(5-triphosphoryl-3,4-trihydroxy-2-oxopentyl)- amino-4-oxopyrimidine  (cytosol)
   Genes: EUJG_RS18135 or (EUJG_RS09980 or WP_001065695.1)

29. 2-Amino-4-Hydroxy-6- (Erythro-1, 2, 3-Trihydroxypropyl) Dihydropteridine Triphosphate 7, 8-8, 9-Dihydrolase, EC 3.5.4.16
   7,8-dihydroneopterin 3-triphosphate(4-) + H2O → 2,5-Diamino-6-(5-triphosphoryl-3,4-trihydroxy-2-oxopentyl)- amino-4-oxopyrimidine  (cytosol)
   Genes: EUJG_RS18135 or (WP_001065695.1 or EUJG_RS09980)

Genes: WP_000004454.1, EUJG_RS12235, 1068616.3.227.peg, 1068616.3.1074_22.peg, 1068616.3.2827_21.peg, EUJG_RS04205, WP_001351506.1, 1068616.3.2214.peg, EUJG_RS21535, WP_000624375.1, EUJG_RS05880, EUJG_RS10240, 1068616.3.4111_12.peg, 1068616.3.1671_11_19.peg, 1068616.3.2547_7.peg, WP_000764731.1, WP_000259029.1, EUJG_RS12735, WP_000445231.1, 1068616.3.2669.peg, 1068616.3.3193.peg, WP_001028614.1, WP_000173474.1, EUJG_RS16400, EUJG_RS17395, EUJG_RS14435, WP_000192748.1, EUJG_RS23725, WP_000555849.1, 1068616.3.4209.peg, EUJG_RS08590, WP_000007520.1, EUJG_RS03485, EUJG_RS18135, EUJG_RS09980, WP_001065695.1

Subsystem: Folate metabolism